# Biosynthesis of secondary metabolites - Corynebacterium uterequi (part 1 of 2)
KEGG pathway cut01110
Organism: Corynebacterium uterequi (Prokaryotes > Bacteria > Actinomycetota > Corynebacterium)
Projected from a reference pathway through KEGG orthologs, so not all of it need apply to this organism.
Class: Pathway map

Valine/isoleucine biosynthesis, pyruvate => valine / 2-oxobutanoate => isoleucine (module M00019, complete in this genome):
1. Pyruvate <=> (S)-2-Acetolactate. (S)-2-Acetolactate + CO2 <=> 2 Pyruvate (R00226, EC 2.2.1.6). Catalysed by acetolactate synthase I/II/III large subunit: ilvB (CUTER_04720); acetolactate synthase I/III small subunit: ilvH (CUTER_04725).
2. (S)-2-Acetolactate <=> 3-Hydroxy-3-methyl-2-oxobutanoic acid (R05071, EC 1.1.1.86). Catalysed by ketol-acid reductoisomerase: ilvC (CUTER_04730).
3. 3-Hydroxy-3-methyl-2-oxobutanoic acid <=> (R)-2,3-Dihydroxy-3-methylbutanoate. (R)-2,3-Dihydroxy-3-methylbutanoate + NADP+ <=> 3-Hydroxy-3-methyl-2-oxobutanoic acid + NADPH + H+ (R04440, EC 1.1.1.86). Catalysed by ketol-acid reductoisomerase: ilvC.
Alternative to steps 2-3: (S)-2-Acetolactate => (R)-2,3-Dihydroxy-3-methylbutanoate. (R)-2,3-Dihydroxy-3-methylbutanoate + NADP+ <=> (S)-2-Acetolactate + NADPH + H+ (R04439, EC 1.1.1.86). Catalysed by ketol-acid reductoisomerase: ilvC.
4. (R)-2,3-Dihydroxy-3-methylbutanoate <=> 3-Methyl-2-oxobutanoic acid. (R)-2,3-Dihydroxy-3-methylbutanoate <=> 3-Methyl-2-oxobutanoic acid + H2O (R04441, EC 4.2.1.9). Catalysed by dihydroxy-acid dehydratase: ilvD (CUTER_04705).
5. 3-Methyl-2-oxobutanoic acid <=> L-Valine. L-Valine + 2-Oxoglutarate <=> 3-Methyl-2-oxobutanoic acid + L-Glutamate (R01214, EC 2.6.1.42). Catalysed by branched-chain amino acid aminotransferase: ilvE (CUTER_07560).
6. New starting compound: 2-Oxobutanoate <=> (S)-2-Aceto-2-hydroxybutanoate. Pyruvate + 2-Oxobutanoate <=> (S)-2-Aceto-2-hydroxybutanoate + CO2 (R08648, EC 2.2.1.6). Catalysed by acetolactate synthase I/II/III large subunit: ilvB; acetolactate synthase I/III small subunit: ilvH.
7. (S)-2-Aceto-2-hydroxybutanoate <=> (R)-3-Hydroxy-3-methyl-2-oxopentanoate (R05069, EC 1.1.1.86). Catalysed by ketol-acid reductoisomerase: ilvC.
8. (R)-3-Hydroxy-3-methyl-2-oxopentanoate <=> (R)-2,3-Dihydroxy-3-methylpentanoate. (R)-2,3-Dihydroxy-3-methylpentanoate + NADP+ <=> (R)-3-Hydroxy-3-methyl-2-oxopentanoate + NADPH + H+ (R05068, EC 1.1.1.86). Catalysed by ketol-acid reductoisomerase: ilvC.
9. (R)-2,3-Dihydroxy-3-methylpentanoate <=> (S)-3-Methyl-2-oxopentanoic acid. (R)-2,3-Dihydroxy-3-methylpentanoate <=> (S)-3-Methyl-2-oxopentanoic acid + H2O (R05070, EC 4.2.1.9). Catalysed by dihydroxy-acid dehydratase: ilvD.
10. (S)-3-Methyl-2-oxopentanoic acid <=> L-Isoleucine. L-Isoleucine + 2-Oxoglutarate <=> (S)-3-Methyl-2-oxopentanoic acid + L-Glutamate (R02199, EC 2.6.1.42). Catalysed by branched-chain amino acid aminotransferase: ilvE.

Histidine biosynthesis, PRPP => histidine (module M00026, complete in this genome):
1. 5-Phospho-alpha-D-ribose 1-diphosphate <=> 1-(5-Phospho-D-ribosyl)-ATP. 1-(5-Phospho-D-ribosyl)-ATP + Diphosphate <=> ATP + 5-Phospho-alpha-D-ribose 1-diphosphate (R01071, EC 2.4.2.17). Catalysed by ATP phosphoribosyltransferase: hisG (CUTER_05490).
2. 1-(5-Phospho-D-ribosyl)-ATP <=> Phosphoribosyl-AMP. 1-(5-Phospho-D-ribosyl)-ATP + H2O <=> Phosphoribosyl-AMP + Diphosphate (R04035, EC 3.6.1.31). Catalysed by phosphoribosyl-ATP pyrophosphohydrolase: CUTER_05495.
3. Phosphoribosyl-AMP <=> 5-(5-Phospho-D-ribosylaminoformimino)-1-(5-phosphoribosyl)-imidazole-4-carboxamide. Phosphoribosyl-AMP + H2O <=> 5-(5-Phospho-D-ribosylaminoformimino)-1-(5-phosphoribosyl)-imidazole-4-carboxamide (R04037, EC 3.5.4.19). Catalysed by phosphoribosyl-AMP cyclohydrolase: CUTER_07125.
4. 5-(5-Phospho-D-ribosylaminoformimino)-1-(5-phosphoribosyl)-imidazole-4-carboxamide <=> N-(5'-Phospho-D-1'-ribulosylformimino)-5-amino-1-(5''-phospho-D-ribosyl)-4-imidazolecarboxamide (R04640, EC 5.3.1.16). Catalysed by phosphoribosyl isomerase A: hisA (CUTER_07140).
5. N-(5'-Phospho-D-1'-ribulosylformimino)-5-amino-1-(5''-phospho-D-ribosyl)-4-imidazolecarboxamide <=> D-erythro-1-(Imidazol-4-yl)glycerol 3-phosphate. N-(5'-Phospho-D-1'-ribulosylformimino)-5-amino-1-(5''-phospho-D-ribosyl)-4-imidazolecarboxamide + L-Glutamine <=> D-erythro-1-(Imidazol-4-yl)glycerol 3-phosphate + 1-(5'-Phosphoribosyl)-5-amino-4-imidazolecarboxamide + L-Glutamate (R04558, EC 4.3.2.10). Catalysed by imidazole glycerol-phosphate synthase subunit HisF: hisF (CUTER_07130); imidazole glycerol-phosphate synthase subunit HisH: hisH (CUTER_07145).
6. D-erythro-1-(Imidazol-4-yl)glycerol 3-phosphate <=> 3-(Imidazol-4-yl)-2-oxopropyl phosphate. D-erythro-1-(Imidazol-4-yl)glycerol 3-phosphate <=> 3-(Imidazol-4-yl)-2-oxopropyl phosphate + H2O (R03457, EC 4.2.1.19). Catalysed by imidazoleglycerol-phosphate dehydratase: hisB (CUTER_07155).
7. 3-(Imidazol-4-yl)-2-oxopropyl phosphate <=> L-Histidinol phosphate. L-Histidinol phosphate + 2-Oxoglutarate <=> 3-(Imidazol-4-yl)-2-oxopropyl phosphate + L-Glutamate (R03243, EC 2.6.1.9). Catalysed by histidinol-phosphate aminotransferase: pat (CUTER_00540), hisC (CUTER_07160).
8. L-Histidinol phosphate <=> L-Histidinol. L-Histidinol phosphate + H2O <=> L-Histidinol + Orthophosphate (R03013, EC 3.1.3.15). Catalysed by histidinol-phosphatase: hisN (CUTER_02905).
9. L-Histidinol <=> L-Histidinal. L-Histidinol + NAD+ <=> L-Histidinal + NADH + H+ (R03012, EC 1.1.1.23). Catalysed by histidinol dehydrogenase: hisD (CUTER_07165).
10. L-Histidinal <=> L-Histidine. L-Histidinal + H2O + NAD+ <=> L-Histidine + NADH + H+ (R01163, EC 1.1.1.23). Catalysed by histidinol dehydrogenase: hisD.

C5 isoprenoid biosynthesis, non-mevalonate pathway (module M00096, complete in this genome):
1. D-Glyceraldehyde 3-phosphate + Pyruvate <=> 1-Deoxy-D-xylulose 5-phosphate. Pyruvate + D-Glyceraldehyde 3-phosphate <=> 1-Deoxy-D-xylulose 5-phosphate + CO2 (R05636, EC 2.2.1.7). Catalysed by 1-deoxy-D-xylulose-5-phosphate synthase: dxs (CUTER_06340).
2. 1-Deoxy-D-xylulose 5-phosphate <=> 2-C-Methyl-D-erythritol 4-phosphate. 2-C-Methyl-D-erythritol 4-phosphate + NADP+ <=> 1-Deoxy-D-xylulose 5-phosphate + NADPH + H+ (R05688, EC 1.1.1.267). Catalysed by 1-deoxy-D-xylulose-5-phosphate reductoisomerase: dxr (CUTER_06790).
3. 2-C-Methyl-D-erythritol 4-phosphate <=> 4-(Cytidine 5'-diphospho)-2-C-methyl-D-erythritol. 2-C-Methyl-D-erythritol 4-phosphate + CTP <=> 4-(Cytidine 5'-diphospho)-2-C-methyl-D-erythritol + Diphosphate (R05633, EC 2.7.7.60). Catalysed by 2-C-methyl-D-erythritol 4-phosphate cytidylyltransferase: ispD (CUTER_09425).
4. 4-(Cytidine 5'-diphospho)-2-C-methyl-D-erythritol <=> 2-Phospho-4-(cytidine 5'-diphospho)-2-C-methyl-D-erythritol. 4-(Cytidine 5'-diphospho)-2-C-methyl-D-erythritol + ATP <=> 2-Phospho-4-(cytidine 5'-diphospho)-2-C-methyl-D-erythritol + ADP (R05634, EC 2.7.1.148). Catalysed by 4-diphosphocytidyl-2-C-methyl-D-erythritol kinase: ispE (CUTER_03555).
5. 2-Phospho-4-(cytidine 5'-diphospho)-2-C-methyl-D-erythritol <=> 2-C-Methyl-D-erythritol 2,4-cyclodiphosphate. 2-Phospho-4-(cytidine 5'-diphospho)-2-C-methyl-D-erythritol <=> 2-C-Methyl-D-erythritol 2,4-cyclodiphosphate + CMP (R05637, EC 4.6.1.12). Catalysed by 2-C-methyl-D-erythritol 2,4-cyclodiphosphate synthase: ispF (CUTER_09420).
6. 2-C-Methyl-D-erythritol 2,4-cyclodiphosphate <=> 1-Hydroxy-2-methyl-2-butenyl 4-diphosphate. 2-C-Methyl-D-erythritol 2,4-cyclodiphosphate + 2 Reduced ferredoxin <=> 1-Hydroxy-2-methyl-2-butenyl 4-diphosphate + H2O + 2 Oxidized ferredoxin (R08689, EC 1.17.7.1). Catalysed by (E)-4-hydroxy-3-methylbut-2-enyl-diphosphate synthase: ispG (CUTER_06780). Alternatively: 1-Hydroxy-2-methyl-2-butenyl 4-diphosphate + H2O + Oxidized flavodoxin <=> 2-C-Methyl-D-erythritol 2,4-cyclodiphosphate + Reduced flavodoxin (R10859, EC 1.17.7.3). Catalysed by (E)-4-hydroxy-3-methylbut-2-enyl-diphosphate synthase: ispG.
7. 1-Hydroxy-2-methyl-2-butenyl 4-diphosphate <=> Isopentenyl diphosphate. 1-Hydroxy-2-methyl-2-butenyl 4-diphosphate + 2 Reduced ferredoxin + 2 H+ <=> Isopentenyl diphosphate + 2 Oxidized ferredoxin + H2O (R05884, EC 1.17.7.4). Catalysed by 4-hydroxy-3-methylbut-2-en-1-yl diphosphate reductase: ispH (CUTER_03955).
8. Isopentenyl diphosphate <=> Dimethylallyl diphosphate (R01123, EC 5.3.3.2). Catalysed by isopentenyl-diphosphate Delta-isomerase: idi (CUTER_08045).

Tryptophan biosynthesis, chorismate => tryptophan (module M00023, complete in this genome):
1. Chorismate <=> Anthranilate. Chorismate + Ammonia <=> Anthranilate + Pyruvate + H2O (R00985, EC 4.1.3.27). Catalysed by anthranilate synthase component I: CUTER_11030; anthranilate synthase component II: trpG (CUTER_11035). Alternatively: Chorismate + L-Glutamine <=> Anthranilate + Pyruvate + L-Glutamate (R00986, EC 4.1.3.27). Catalysed by anthranilate synthase component I: CUTER_11030; anthranilate synthase component II: trpG.
2. Anthranilate <=> N-(5-Phospho-D-ribosyl)anthranilate. N-(5-Phospho-D-ribosyl)anthranilate + Diphosphate <=> Anthranilate + 5-Phospho-alpha-D-ribose 1-diphosphate (R01073, EC 2.4.2.18). Catalysed by anthranilate phosphoribosyltransferase: trpD (CUTER_11040).
3. N-(5-Phospho-D-ribosyl)anthranilate <=> 1-(2-Carboxyphenylamino)-1-deoxy-D-ribulose 5-phosphate (R03509, EC 5.3.1.24). Catalysed by indole-3-glycerol phosphate synthase / phosphoribosylanthranilate isomerase: CUTER_11045; phosphoribosyl isomerase A: hisA.
4. 1-(2-Carboxyphenylamino)-1-deoxy-D-ribulose 5-phosphate <=> Indoleglycerol phosphate. 1-(2-Carboxyphenylamino)-1-deoxy-D-ribulose 5-phosphate <=> Indoleglycerol phosphate + CO2 + H2O (R03508, EC 4.1.1.48). Catalysed by indole-3-glycerol phosphate synthase: CUTER_07115; indole-3-glycerol phosphate synthase / phosphoribosylanthranilate isomerase: CUTER_11045.
5. Indoleglycerol phosphate <=> L-Tryptophan. L-Serine + Indoleglycerol phosphate <=> L-Tryptophan + D-Glyceraldehyde 3-phosphate + H2O (R02722, EC 4.2.1.20). Catalysed by tryptophan synthase alpha chain: trpA (CUTER_11055); tryptophan synthase beta chain: trpB (CUTER_11050).

Threonine biosynthesis, aspartate => homoserine => threonine (module M00018, complete in this genome):
1. L-Aspartate <=> 4-Phospho-L-aspartate. ATP + L-Aspartate <=> ADP + 4-Phospho-L-aspartate (R00480, EC 2.7.2.4). Catalysed by aspartate kinase: lysC (CUTER_00730).
2. 4-Phospho-L-aspartate <=> L-Aspartate 4-semialdehyde. L-Aspartate 4-semialdehyde + Orthophosphate + NADP+ <=> 4-Phospho-L-aspartate + NADPH + H+ (R02291, EC 1.2.1.11). Catalysed by aspartate-semialdehyde dehydrogenase: asd (CUTER_00735).
3. L-Aspartate 4-semialdehyde <=> L-Homoserine. L-Homoserine + NAD+ <=> L-Aspartate 4-semialdehyde + NADH + H+ (R01773, EC 1.1.1.3). Catalysed by homoserine dehydrogenase: hom (CUTER_04330). Alternatively: L-Homoserine + NADP+ <=> L-Aspartate 4-semialdehyde + NADPH + H+ (R01775, EC 1.1.1.3). Catalysed by homoserine dehydrogenase: hom.
4. L-Homoserine <=> O-Phospho-L-homoserine. ATP + L-Homoserine <=> ADP + O-Phospho-L-homoserine (R01771, EC 2.7.1.39). Catalysed by homoserine kinase: thrB (CUTER_04335).
5. O-Phospho-L-homoserine <=> L-Threonine. O-Phospho-L-homoserine + H2O <=> L-Threonine + Orthophosphate (R01466, EC 4.2.3.1). Catalysed by threonine synthase: thrC (CUTER_07730).

Leucine biosynthesis, 2-oxoisovalerate => 2-oxoisocaproate (module M00432, complete in this genome):
1. 3-Methyl-2-oxobutanoic acid + Acetyl-CoA <=> alpha-Isopropylmalate. alpha-Isopropylmalate + CoA <=> Acetyl-CoA + 3-Methyl-2-oxobutanoic acid + H2O (R01213, EC 2.3.3.13). Catalysed by 2-isopropylmalate synthase: leuA (CUTER_00720).
2. alpha-Isopropylmalate <=> (2R,3S)-3-Isopropylmalate. alpha-Isopropylmalate <=> 2-Isopropylmaleate + H2O (R03968, EC 4.2.1.33). Catalysed by 3-isopropylmalate/(R)-2-methylmalate dehydratase large subunit: leuC (CUTER_04835); 3-isopropylmalate/(R)-2-methylmalate dehydratase small subunit: leuD (CUTER_04840). Then: (2R,3S)-3-Isopropylmalate <=> 2-Isopropylmaleate + H2O (R04001, EC 4.2.1.33). Catalysed by 3-isopropylmalate/(R)-2-methylmalate dehydratase large subunit: leuC; 3-isopropylmalate/(R)-2-methylmalate dehydratase small subunit: leuD.
3. (2R,3S)-3-Isopropylmalate => 4-Methyl-2-oxopentanoate. (2R,3S)-3-Isopropylmalate + NAD+ <=> (2S)-2-Isopropyl-3-oxosuccinate + NADH + H+ (R04426, EC 1.1.1.85). Catalysed by 3-isopropylmalate dehydrogenase: leuB (CUTER_04760). Then: 4-Methyl-2-oxopentanoate + CO2 <=> (2S)-2-Isopropyl-3-oxosuccinate (R01652). Non-enzymatic.

dTDP-L-Rha biosynthesis, Glc-1P => dTDP-L-Rha (module M00793, complete in this genome):
1. D-Glucose 1-phosphate <=> dTDP-glucose. dTTP + D-Glucose 1-phosphate <=> Diphosphate + dTDP-glucose (R02328, EC 2.7.7.24). Catalysed by glucose-1-phosphate thymidylyltransferase: rmlA (CUTER_01070).
2. dTDP-glucose <=> dTDP-4-oxo-6-deoxy-D-glucose. dTDP-glucose <=> dTDP-4-oxo-6-deoxy-D-glucose + H2O (R06513, EC 4.2.1.46). Catalysed by dTDP-glucose 4,6-dehydratase: rmlB (CUTER_01080).
3. dTDP-4-oxo-6-deoxy-D-glucose <=> dTDP-4-dehydro-beta-L-rhamnose (R06514, EC 5.1.3.13). Catalysed by dTDP-4-dehydrorhamnose 3,5-epimerase/reductase: CUTER_01075.
4. dTDP-4-dehydro-beta-L-rhamnose <=> dTDP-L-rhamnose. dTDP-L-rhamnose + NADP+ <=> dTDP-4-dehydro-beta-L-rhamnose + NADPH + H+ (R02777, EC 1.1.1.133). Catalysed by dTDP-4-dehydrorhamnose 3,5-epimerase/reductase: CUTER_01075.

C10-C20 isoprenoid biosynthesis, bacteria (module M00364, complete in this genome):
1. Dimethylallyl diphosphate + Isopentenyl diphosphate <=> Geranyl diphosphate. Dimethylallyl diphosphate + Isopentenyl diphosphate <=> Diphosphate + Geranyl diphosphate (R01658, EC 2.5.1.1). Catalysed by geranylgeranyl diphosphate synthase, type I: CUTER_00085, CUTER_07410.
2. Geranyl diphosphate + Isopentenyl diphosphate <=> trans,trans-Farnesyl diphosphate. Geranyl diphosphate + Isopentenyl diphosphate <=> Diphosphate + trans,trans-Farnesyl diphosphate (R02003, EC 2.5.1.10). Catalysed by geranylgeranyl diphosphate synthase, type I: CUTER_00085, CUTER_07410.
3. trans,trans-Farnesyl diphosphate + Isopentenyl diphosphate <=> Geranylgeranyl diphosphate. trans,trans-Farnesyl diphosphate + Isopentenyl diphosphate <=> Diphosphate + Geranylgeranyl diphosphate (R02061, EC 2.5.1.29). Catalysed by geranylgeranyl diphosphate synthase, type I: CUTER_00085, CUTER_07410.

Cysteine biosynthesis, serine => cysteine (module M00021, complete in this genome):
1. L-Serine <=> O-Acetyl-L-serine. L-Serine + Acetyl-CoA <=> O-Acetyl-L-serine + CoA (R00586, EC 2.3.1.30). Catalysed by serine O-acetyltransferase: CUTER_09120.
2. O-Acetyl-L-serine + Hydrogen sulfide <=> L-Cysteine. O-Acetyl-L-serine + Hydrogen sulfide <=> L-Cysteine + Acetate (R00897, EC 2.5.1.47). Catalysed by cysteine synthase: cysK (CUTER_09115).

Heme biosynthesis, plants and bacteria, glutamate => heme (module M00121, partly present):
1. L-Glutamate <=> L-Glutamyl-tRNA(Glu). tRNA(Glu) + L-Glutamate + ATP <=> L-Glutamyl-tRNA(Glu) + Diphosphate + AMP (R05578, EC 6.1.1.17). Catalysed by glutamyl-tRNA synthetase: gluQ (CUTER_00645), gltX (CUTER_04780).
2. L-Glutamyl-tRNA(Glu) <=> (S)-4-Amino-5-oxopentanoate. L-Glutamyl-tRNA(Glu) + NADPH + H+ <=> (S)-4-Amino-5-oxopentanoate + tRNA(Glu) + NADP+ (R04109, EC 1.2.1.70). Catalysed by glutamyl-tRNA reductase: hemA (CUTER_01235).
3. (S)-4-Amino-5-oxopentanoate <=> 5-Aminolevulinate. 5-Aminolevulinate <=> (S)-4-Amino-5-oxopentanoate (R02272, EC 5.4.3.8). Catalysed by glutamate-1-semialdehyde 2,1-aminomutase: hemL (CUTER_01295).
4. 5-Aminolevulinate <=> Porphobilinogen. 2 5-Aminolevulinate <=> Porphobilinogen + 2 H2O (R00036, EC 4.2.1.24). Catalysed by porphobilinogen synthase: hemB (CUTER_01255).
5. Porphobilinogen <=> Hydroxymethylbilane. 4 Porphobilinogen + H2O <=> Hydroxymethylbilane + 4 Ammonia (R00084, EC 2.5.1.61). Catalysed by hydroxymethylbilane synthase: hemC (CUTER_01240).
6. Hydroxymethylbilane <=> Uroporphyrinogen III. Hydroxymethylbilane <=> Uroporphyrinogen III + H2O (R03165, EC 4.2.1.75). Catalysed by uroporphyrinogen III methyltransferase / synthase: CUTER_01250.
7. Uroporphyrinogen III <=> Coproporphyrinogen III. Uroporphyrinogen III <=> Coproporphyrinogen III + 4 CO2 (R03197, EC 4.1.1.37). Catalysed by uroporphyrinogen decarboxylase: hemE (CUTER_01275).
8. Coproporphyrinogen III <=> Protoporphyrinogen IX. Reaction R03220 or R06895. No gene is listed for this step.
9. Protoporphyrinogen IX <=> Protoporphyrin. Protoporphyrinogen IX + 3 Oxygen <=> Protoporphyrin + 3 Hydrogen peroxide (R03222, EC 1.3.3.4). Catalysed by protoporphyrinogen/coproporphyrinogen III oxidase: CUTER_01280.
10. Protoporphyrin <=> Heme. Protoporphyrin + Fe2+ <=> Heme + 2 H+ (R00310, EC 4.98.1.1). Catalysed by protoporphyrin/coproporphyrin ferrochelatase: hemH (CUTER_05575).

Riboflavin biosynthesis, plants and bacteria, GTP => riboflavin/FMN/FAD (module M00125, partly present):
1. GTP <=> 2,5-Diamino-6-(5-phospho-D-ribosylamino)pyrimidin-4(3H)-one. GTP + 4 H2O <=> Formate + 2,5-Diamino-6-(5-phospho-D-ribosylamino)pyrimidin-4(3H)-one + 2 Orthophosphate (R00425, EC 3.5.4.25). Catalysed by 3,4-dihydroxy 2-butanone 4-phosphate synthase / GTP cyclohydrolase II: ribBA (CUTER_05875).
2. 2,5-Diamino-6-(5-phospho-D-ribosylamino)pyrimidin-4(3H)-one <=> 5-Amino-6-(5'-phosphoribosylamino)uracil. 2,5-Diamino-6-(5-phospho-D-ribosylamino)pyrimidin-4(3H)-one + H2O <=> 5-Amino-6-(5'-phosphoribosylamino)uracil + Ammonia (R03459, EC 3.5.4.26). Catalysed by diaminohydroxyphosphoribosylaminopyrimidine deaminase / 5-amino-6-(5-phosphoribosylamino)uracil reductase: ribD (CUTER_05885).
3. 5-Amino-6-(5'-phosphoribosylamino)uracil <=> 5-Amino-6-(5'-phospho-D-ribitylamino)uracil. 5-Amino-6-(5'-phospho-D-ribitylamino)uracil + NADP+ <=> 5-Amino-6-(5'-phosphoribosylamino)uracil + NADPH + H+ (R03458, EC 1.1.1.193). Catalysed by diaminohydroxyphosphoribosylaminopyrimidine deaminase / 5-amino-6-(5-phosphoribosylamino)uracil reductase: ribD.
4. 5-Amino-6-(5'-phospho-D-ribitylamino)uracil <=> 5-Amino-6-(1-D-ribitylamino)uracil. Reaction R07280. No gene is listed for this step.
5. New starting compound: D-Ribulose 5-phosphate <=> L-3,4-Dihydroxybutan-2-one 4-phosphate. D-Ribulose 5-phosphate <=> L-3,4-Dihydroxybutan-2-one 4-phosphate + Formate (R07281, EC 4.1.99.12). Catalysed by 3,4-dihydroxy 2-butanone 4-phosphate synthase / GTP cyclohydrolase II: ribBA.
6. 5-Amino-6-(1-D-ribitylamino)uracil + L-3,4-Dihydroxybutan-2-one 4-phosphate <=> 6,7-Dimethyl-8-(D-ribityl)lumazine. 5-Amino-6-(1-D-ribitylamino)uracil + L-3,4-Dihydroxybutan-2-one 4-phosphate <=> 6,7-Dimethyl-8-(D-ribityl)lumazine + 2 H2O + Orthophosphate (R04457, EC 2.5.1.78). Catalysed by 6,7-dimethyl-8-ribityllumazine synthase: ribH (CUTER_05870).
7. 6,7-Dimethyl-8-(D-ribityl)lumazine <=> Riboflavin. 2 6,7-Dimethyl-8-(D-ribityl)lumazine <=> Riboflavin + 5-Amino-6-(1-D-ribitylamino)uracil (R00066, EC 2.5.1.9). Catalysed by riboflavin synthase: ribE (CUTER_05880).
8. Riboflavin <=> FMN. ATP + Riboflavin <=> ADP + FMN (R00549, EC 2.7.1.26). Catalysed by riboflavin kinase / FMN adenylyltransferase: ribF (CUTER_06670).
9. FMN <=> FAD. ATP + FMN <=> Diphosphate + FAD (R00161, EC 2.7.7.2). Catalysed by riboflavin kinase / FMN adenylyltransferase: ribF.

Lysine biosynthesis, DAP aminotransferase pathway, aspartate => lysine (module M00527, partly present):
1. L-Aspartate <=> 4-Phospho-L-aspartate. Reaction R00480 (lysC), as in step 1 of module M00018.
2. 4-Phospho-L-aspartate <=> L-Aspartate 4-semialdehyde. Reaction R02291 (asd), as in step 2 of module M00018.
3. L-Aspartate 4-semialdehyde <=> (2S,4S)-4-Hydroxy-2,3,4,5-tetrahydrodipicolinate. L-Aspartate 4-semialdehyde + Pyruvate <=> (2S,4S)-4-Hydroxy-2,3,4,5-tetrahydrodipicolinate + H2O (R10147, EC 4.3.3.7). Catalysed by 4-hydroxy-tetrahydrodipicolinate synthase: CUTER_03700, dapA (CUTER_06625).
4. (2S,4S)-4-Hydroxy-2,3,4,5-tetrahydrodipicolinate <=> 2,3,4,5-Tetrahydrodipicolinate. 2,3,4,5-Tetrahydrodipicolinate + NAD+ + H2O <=> (2S,4S)-4-Hydroxy-2,3,4,5-tetrahydrodipicolinate + NADH + H+ (R04198, EC 1.17.1.8). Catalysed by 4-hydroxy-tetrahydrodipicolinate reductase: dapB (CUTER_06635). Alternatively: 2,3,4,5-Tetrahydrodipicolinate + NADP+ + H2O <=> (2S,4S)-4-Hydroxy-2,3,4,5-tetrahydrodipicolinate + NADPH + H+ (R04199, EC 1.17.1.8). Catalysed by 4-hydroxy-tetrahydrodipicolinate reductase: dapB.
5. 2,3,4,5-Tetrahydrodipicolinate <=> LL-2,6-Diaminoheptanedioate. Reaction R07613. No gene is listed for this step.
6. LL-2,6-Diaminoheptanedioate <=> meso-2,6-Diaminoheptanedioate (R02735, EC 5.1.1.7). Catalysed by diaminopimelate epimerase: dapF (CUTER_06520).
7. meso-2,6-Diaminoheptanedioate <=> L-Lysine. meso-2,6-Diaminoheptanedioate <=> L-Lysine + CO2 (R00451, EC 4.1.1.20). Catalysed by diaminopimelate decarboxylase: lysA (CUTER_04325).

Menaquinone biosynthesis, chorismate (+ polyprenyl-PP) => menaquinol (module M00116, partly present):
1. Chorismate <=> Isochorismate (R01717, EC 5.4.4.2). Catalysed by isochorismate synthase: menF (CUTER_04775).
2. Isochorismate <=> 2-Succinyl-5-enolpyruvyl-6-hydroxy-3-cyclohexene-1-carboxylate. Isochorismate + 2-Oxoglutarate <=> 2-Succinyl-5-enolpyruvyl-6-hydroxy-3-cyclohexene-1-carboxylate + CO2 (R08165, EC 2.2.1.9). Catalysed by 2-succinyl-5-enolpyruvyl-6-hydroxy-3-cyclohexene-1-carboxylate synthase: menD (CUTER_01405).
3. 2-Succinyl-5-enolpyruvyl-6-hydroxy-3-cyclohexene-1-carboxylate <=> (1R,6R)-6-Hydroxy-2-succinylcyclohexa-2,4-diene-1-carboxylate. Reaction R08166. No gene is listed for this step.
4. (1R,6R)-6-Hydroxy-2-succinylcyclohexa-2,4-diene-1-carboxylate <=> 2-Succinylbenzoate. 2-Succinylbenzoate + H2O <=> (1R,6R)-6-Hydroxy-2-succinylcyclohexa-2,4-diene-1-carboxylate (R04031, EC 4.2.1.113). Catalysed by o-succinylbenzoate synthase: menC (CUTER_01395).
5. 2-Succinylbenzoate <=> 2-Succinylbenzoyl-CoA. ATP + 2-Succinylbenzoate + CoA <=> AMP + Diphosphate + 2-Succinylbenzoyl-CoA (R04030, EC 6.2.1.26). Catalysed by o-succinylbenzoate---CoA ligase: menE (CUTER_01365).
6. 2-Succinylbenzoyl-CoA <=> 1,4-Dihydroxy-2-naphthoyl-CoA. 2-Succinylbenzoyl-CoA <=> 1,4-Dihydroxy-2-naphthoyl-CoA + H2O (R07263, EC 4.1.3.36). Catalysed by naphthoate synthase: menB (CUTER_01375).
7. 1,4-Dihydroxy-2-naphthoyl-CoA <=> 1,4-Dihydroxy-2-naphthoate. Reaction R07262. No gene is listed for this step.
8. 1,4-Dihydroxy-2-naphthoate + all-trans-Polyprenyl diphosphate <=> Demethylmenaquinol. all-trans-Polyprenyl diphosphate + 1,4-Dihydroxy-2-naphthoate <=> Demethylmenaquinol + Diphosphate + CO2 (R10757, EC 2.5.1.74). Catalysed by 1,4-dihydroxy-2-naphthoate polyprenyltransferase: CUTER_01355.
9. Demethylmenaquinol <=> Menaquinol. Demethylmenaquinol + S-Adenosyl-L-methionine <=> Menaquinol + S-Adenosyl-L-homocysteine (R09736, EC 2.1.1.163). Catalysed by demethylmenaquinone methyltransferase / 2-methoxy-6-polyprenyl-1,4-benzoquinol methylase: ubiE (CUTER_01420).

Shikimate pathway, phosphoenolpyruvate + erythrose-4P => chorismate (module M00022, partly present):
1. Phosphoenolpyruvate + D-Erythrose 4-phosphate <=> 2-Dehydro-3-deoxy-D-arabino-heptonate 7-phosphate. Phosphoenolpyruvate + D-Erythrose 4-phosphate + H2O <=> 2-Dehydro-3-deoxy-D-arabino-heptonate 7-phosphate + Orthophosphate (R01826, EC 2.5.1.54). Catalysed by 3-deoxy-7-phosphoheptulonate synthase: aroG (CUTER_07470).
2. 2-Dehydro-3-deoxy-D-arabino-heptonate 7-phosphate <=> 3-Dehydroquinate. 2-Dehydro-3-deoxy-D-arabino-heptonate 7-phosphate <=> 3-Dehydroquinate + Orthophosphate (R03083, EC 4.2.3.4). Catalysed by 3-dehydroquinate synthase: aroB (CUTER_06050).
3. 3-Dehydroquinate <=> 3-Dehydroshikimate. 3-Dehydroquinate <=> 3-Dehydroshikimate + H2O (R03084, EC 4.2.1.10). Catalysed by 3-dehydroquinate dehydratase II: CUTER_06045.
4. 3-Dehydroshikimate <=> Shikimate. Reaction R02413. No gene is listed for this step.
5. Shikimate <=> Shikimate 3-phosphate. ATP + Shikimate <=> ADP + Shikimate 3-phosphate (R02412, EC 2.7.1.71). Catalysed by shikimate kinase: aroK (CUTER_06055).
6. Shikimate 3-phosphate <=> 5-O-(1-Carboxyvinyl)-3-phosphoshikimate. Phosphoenolpyruvate + Shikimate 3-phosphate <=> Orthophosphate + 5-O-(1-Carboxyvinyl)-3-phosphoshikimate (R03460, EC 2.5.1.19). Catalysed by 3-phosphoshikimate 1-carboxyvinyltransferase: aroA (CUTER_02600).
7. 5-O-(1-Carboxyvinyl)-3-phosphoshikimate <=> Chorismate. 5-O-(1-Carboxyvinyl)-3-phosphoshikimate <=> Chorismate + Orthophosphate (R01714, EC 4.2.3.5). Catalysed by chorismate synthase: aroC (CUTER_06060).

Trehalose biosynthesis, D-glucose-1P => trehalose (module M00565, partly present):
1. D-Glucose 1-phosphate <=> ADP-glucose. ATP + D-Glucose 1-phosphate <=> Diphosphate + ADP-glucose (R00948, EC 2.7.7.27). Catalysed by glucose-1-phosphate adenylyltransferase: glgC (CUTER_04135).
2. ADP-glucose <=> Amylose. Reaction R02421. No gene is listed for this step.
3. Amylose <=> Starch (R02110, EC 2.4.1.18). Catalysed by 1,4-alpha-glucan branching enzyme: glgB (CUTER_04510).
4. Starch <=> Maltodextrin. Starch + n H2O <=> (n+1) Maltodextrin (R11261, EC 3.2.1.68). Catalysed by isoamylase: glgX (CUTER_07185).
5. Maltodextrin <=> 1-alpha-D-[(1->4)-alpha-D-Glucosyl](n-1)-alpha-D-glucopyranoside (R01824, EC 5.4.99.15). Catalysed by (1->4)-alpha-D-glucan 1-alpha-D-glucosylmutase: treY (CUTER_07195).
6. 1-alpha-D-[(1->4)-alpha-D-Glucosyl](n-1)-alpha-D-glucopyranoside <=> alpha,alpha-Trehalose. 1-alpha-D-[(1->4)-alpha-D-Glucosyl](n-1)-alpha-D-glucopyranoside + H2O <=> alpha,alpha-Trehalose + Maltodextrin (R11256, EC 3.2.1.141). Catalysed by maltooligosyltrehalose trehalohydrolase: treZ (CUTER_07220).

Ornithine-ammonia cycle (module M00978, partly present):
1. Ammonia <=> L-Glutamine. ATP + L-Glutamate + Ammonia <=> ADP + Orthophosphate + L-Glutamine (R00253, EC 6.3.1.2). Catalysed by glutamine synthetase: CUTER_07620, CUTER_07750.
2. L-Glutamine <=> Carbamoyl phosphate. 2 ATP + L-Glutamine + HCO3- + H2O <=> 2 ADP + Orthophosphate + L-Glutamate + Carbamoyl phosphate (R00575, EC 6.3.5.5). Catalysed by carbamoyl-phosphate synthase large subunit: carB (CUTER_05970); carbamoyl-phosphate synthase small subunit: carA (CUTER_05975).
3. Carbamoyl phosphate <=> L-Citrulline. Carbamoyl phosphate + L-Ornithine <=> Orthophosphate + L-Citrulline (R01398, EC 2.1.3.3). Catalysed by ornithine carbamoyltransferase: argF (CUTER_05070).
4. L-Citrulline <=> N-(L-Arginino)succinate. ATP + L-Citrulline + L-Aspartate <=> AMP + Diphosphate + N-(L-Arginino)succinate (R01954, EC 6.3.4.5). Catalysed by argininosuccinate synthase: argG (CUTER_05080).
5. N-(L-Arginino)succinate <=> L-Arginine. N-(L-Arginino)succinate <=> Fumarate + L-Arginine (R01086, EC 4.3.2.1). Catalysed by argininosuccinate lyase: argH (CUTER_05085).
6. L-Arginine <=> CO2 + Ammonia. Reaction R13308. No gene is listed for this step.

Glyoxylate cycle (module M00012, partly present):
1. Acetyl-CoA + Oxaloacetate <=> Citrate. Citrate + CoA <=> Acetyl-CoA + H2O + Oxaloacetate (R00351, EC 2.3.3.1, 2.3.3.5). Catalysed by citrate synthase: gltA (CUTER_03220); 2-methylcitrate synthase: prpC2 (CUTER_02395).
2. Citrate <=> cis-Aconitate. Citrate <=> cis-Aconitate + H2O (R01325, EC 4.2.1.3). Catalysed by aconitate hydratase A / 2-methylisocitrate dehydratase: acn (CUTER_05585).
3. cis-Aconitate <=> Isocitrate. Isocitrate <=> cis-Aconitate + H2O (R01900, EC 4.2.1.3). Catalysed by aconitate hydratase A / 2-methylisocitrate dehydratase: acn.
4. Isocitrate <=> Glyoxylate. Reaction R00479. No gene is listed for this step.
5. Acetyl-CoA + Glyoxylate => (S)-Malate. Reaction R00472 or R00473 then R10612. No gene is listed for this step.
6. (S)-Malate <=> Oxaloacetate. (S)-Malate + NAD+ <=> Oxaloacetate + NADH + H+ (R00342, EC 1.1.1.37). Catalysed by malate dehydrogenase: mdh (CUTER_08325).

Phenylalanine biosynthesis, chorismate => phenylpyruvate => phenylalanine (module M00024, partly present):
1. Chorismate <=> Prephenate (R01715, EC 5.4.99.5). Catalysed by chorismate mutase: CUTER_03360.
2. Prephenate <=> Phenylpyruvate. Prephenate <=> Phenylpyruvate + H2O + CO2 (R01373, EC 4.2.1.51). Catalysed by prephenate dehydratase: pheA (CUTER_10555).
3. Phenylpyruvate <=> L-Phenylalanine. L-Phenylalanine + 2-Oxoglutarate <=> Phenylpyruvate + L-Glutamate (R00694, EC 2.6.1.9). Catalysed by histidinol-phosphate aminotransferase: pat, hisC.

Further reactions:
Geranylgeranyl diphosphate <=> Prephytoene diphosphate. 2 Geranylgeranyl diphosphate <=> Diphosphate + Prephytoene diphosphate (R02065, EC 2.5.1.32). Catalysed by 15-cis-phytoene synthase: crtB (CUTER_00090).
Prephytoene diphosphate <=> 15-cis-Phytoene. Prephytoene diphosphate <=> Diphosphate + 15-cis-Phytoene (R04218, EC 2.5.1.32). Catalysed by 15-cis-phytoene synthase: crtB.
2-Phosphoglycolate <=> Glycolate. 2-Phosphoglycolate + H2O <=> Glycolate + Orthophosphate (R01334, EC 3.1.3.18). Catalysed by phosphoglycolate phosphatase: nt5e (CUTER_07790).
Hydrogen peroxide <=> Oxygen. 2 Hydrogen peroxide <=> Oxygen + 2 H2O (R00009, EC 1.11.1.6). Catalysed by catalase: katA (CUTER_00755).
Glycine <=> L-Serine. 5,10-Methylenetetrahydrofolate + Glycine + H2O <=> Tetrahydrofolate + L-Serine (R00945, EC 2.1.2.1). Catalysed by glycine hydroxymethyltransferase: glyA (CUTER_03845).
Glycine <=> Ammonia. Glycine + Tetrahydrofolate + NAD+ <=> 5,10-Methylenetetrahydrofolate + Ammonia + CO2 + NADH + H+ (R01221, EC 1.4.1.27). Catalysed by glycine cleavage system P protein (glycine dehydrogenase): gcvP (CUTER_07580); dihydrolipoyl dehydrogenase: lpd (CUTER_01105); glycine cleavage system T protein (aminomethyltransferase): gcvT (CUTER_07585); glycine cleavage system H protein: gcvH (CUTER_07590).
2-Methoxy-6-all-trans-polyprenyl-1,4-benzoquinol <=> 5-Methoxy-2-methyl-3-(all-trans-polyprenyl)benzene-1,4-diol. S-Adenosyl-L-methionine + 2-Methoxy-6-all-trans-polyprenyl-1,4-benzoquinol <=> S-Adenosyl-L-homocysteine + 5-Methoxy-2-methyl-3-(all-trans-polyprenyl)benzene-1,4-diol (R09737, EC 2.1.1.201). Catalysed by demethylmenaquinone methyltransferase / 2-methoxy-6-polyprenyl-1,4-benzoquinol methylase: ubiE.
D-Fructose 6-phosphate <=> D-Mannose 6-phosphate. D-Mannose 6-phosphate <=> D-Fructose 6-phosphate (R00772, EC 5.3.1.8). Catalysed by mannose-6-phosphate isomerase: manA (CUTER_02525).
D-Mannose 6-phosphate <=> D-Mannose 1-phosphate (R01818, EC 5.4.2.8). Catalysed by phosphomannomutase: CUTER_02515, CUTER_06945.
D-Mannose 1-phosphate <=> GDP-mannose. GTP + D-Mannose 1-phosphate <=> Diphosphate + GDP-mannose (R00885, EC 2.7.7.13). Catalysed by mannose-1-phosphate guanylyltransferase: CUTER_02495.
Uroporphyrinogen III <=> Precorrin 2. 2 S-Adenosyl-L-methionine + Uroporphyrinogen III <=> 2 S-Adenosyl-L-homocysteine + Precorrin 2 (R03194, EC 2.1.1.107). Catalysed by uroporphyrin-III C-methyltransferase: cobA (CUTER_06750); uroporphyrinogen III methyltransferase / synthase: CUTER_01250.
Anthraniloyl-CoA <=> 2-Methylquinolin-4-ol. Anthraniloyl-CoA + 2 Malonyl-CoA <=> 2-Methylquinolin-4-ol + 3 CO2 + 3 CoA (R12049, EC 2.3.1.-). Catalysed by acyl carrier protein: CUTER_07825.
Indoleglycerol phosphate <=> Indole. Indoleglycerol phosphate <=> Indole + D-Glyceraldehyde 3-phosphate (R02340, EC 4.2.1.20). Catalysed by tryptophan synthase alpha chain: trpA; tryptophan synthase beta chain: trpB.
L-Methionine <=> S-Adenosyl-L-methionine. Orthophosphate + Diphosphate + S-Adenosyl-L-methionine <=> ATP + L-Methionine + H2O (R00177, EC 2.5.1.6). Catalysed by S-adenosylmethionine synthetase: metK (CUTER_05915).
(R)-Pantoate + beta-Alanine <=> Pantothenate. ATP + (R)-Pantoate + beta-Alanine <=> AMP + Diphosphate + Pantothenate (R02473, EC 6.3.2.1). Catalysed by pantoate--beta-alanine ligase: CUTER_09510.
Fe-coproporphyrin III <=> Heme. Fe-coproporphyrin III + 2 S-Adenosyl-L-methionine <=> Heme + 2 CO2 + 2 5'-Deoxyadenosine + 2 L-Methionine (R12002, EC 1.3.98.6). Catalysed by AdoMet-dependent heme synthase: pqqE (CUTER_10185).
Fe-coproporphyrin III <=> Heme. Fe-coproporphyrin III + 2 Hydrogen peroxide <=> Heme + 2 CO2 + 4 H2O (R11522, EC 1.3.98.5). Catalysed by hydrogen peroxide-dependent heme synthase: CUTER_06325.
L-Arogenate <=> L-Phenylalanine. L-Arogenate <=> L-Phenylalanine + H2O + CO2 (R00691, EC 4.2.1.51). Catalysed by prephenate dehydratase: pheA.
trans,trans-Farnesyl diphosphate <=> di-trans,poly-cis-Undecaprenyl diphosphate. trans,trans-Farnesyl diphosphate + 8 Isopentenyl diphosphate <=> di-trans,poly-cis-Undecaprenyl diphosphate + 8 Diphosphate (R06447, EC 2.5.1.31). Catalysed by undecaprenyl diphosphate synthase: uppS2 (CUTER_07930).
Acetyl-CoA <=> Malonyl-CoA. ATP + Acetyl-CoA + HCO3- <=> ADP + Orthophosphate + Malonyl-CoA (R00742, EC 6.4.1.2). Catalysed by acetyl-CoA/propionyl-CoA/long-chain acyl-CoA carboxylase, biotin carboxylase, biotin carboxyl carrier protein: bccA (CUTER_02420), CUTER_07020.
